Biotin metabolism in Homo sapiens
Subsystem of model_modified (SysBioChalmers/EnzymeConstrained_humanModels), a genome-scale metabolic model of Homo sapiens. It holds 14 reactions and 4 genes.

1. HMR_7662, EC 3.5.1.12
   biocytin + H2O => biotin + lysine  (nucleus)
   Genes: BTD

2. HMR_7663, EC 3.5.1.12
   biocytin + H2O => biotin + lysine  (extracellular)
   Genes: BTD

3. HMR_7661, EC 3.5.1.12
   biocytin + H2O => biotin + lysine  (cytosol)
   Genes: BTD

4. HMR_7668, EC 6.3.4.9, 6.3.4.10, 6.3.4.11, 6.3.4.15
   ATP + biotin + H+ => biotinyl-5-AMP + PPi  (cytosol)
   Genes: HLCS

5. HMR_7670, EC 6.3.4.9, 6.3.4.10, 6.3.4.11, 6.3.4.15
   apoC-lys + biotinyl-5-AMP => AMP + apoC-lys_btn + H+  (cytosol)
   Genes: HLCS

6. HMR_7671, EC 3.4.-.-
   apoC-lys_btn + H2O => m00185c + biocytin  (cytosol)

7. HMR_7669
   m00185c + lysine => apoC-lys + H+ + H2O  (cytosol)

8. HMR_7672, EC 6.3.4.14
   apoC-lys_btn + ATP + HCO3- => ADP + carboxybiotin-carboxyl-carrier + Pi  (cytosol)
   Genes: ACACB or ACACA

9. HMR_7673, EC 6.4.1.2
   acetyl-CoA + carboxybiotin-carboxyl-carrier + H+ => apoC-lys_btn + malonyl-CoA  (cytosol)
   Genes: ACACB or ACACA

10. Apocarboxylase Formation, Mitochondrial (APOCFm)
   lysine + m00185m => H+ + H2O + apoC-lys  (mitochondria)

11. Holocarboxylase Synthestase (Biotin Protein Ligase), Mitochondrial (BTNPLm), EC 3.5.1.12
   apoC-lys + biotinyl-5-AMP => AMP + H+ + apoC-lys_btn  (mitochondria)
   Genes: HLCS

12. Proteolysis of ApoC-Lys-Biotin, Mitochondrial (APOC_LYS_BTNPm)
   H2O + apoC-lys_btn => m00185m + biocytin  (mitochondria)

13. Biotinidase (Biotin), Mitochondrial (BTNDm), EC 3.5.1.12
   H2O + biocytin => lysine + biotin  (mitochondria)
   Genes: BTD
   Evidence: PMID 12459313, 15059618

14. Biotin-[Acetyl Coenzyme A-Carboxylase] Ligase, Mitochondrial (BACCLm), EC 6.3.4.15
   ATP + H+ + biotin => PPi + biotinyl-5-AMP  (mitochondria)
   Genes: HLCS
   Evidence: PMID 12459313, 7842009